One subsystem of P1_C6 (Mvgnu/glyclact), a genome-scale metabolic model of an organism or community that the file does not name: 57 reactions and 1 gene.
The model file names no subsystems; reactions are grouped by the subsystem or pathway that their identifiers have in BiGG, VMH, KEGG or MetaCyc, so a group may be only a fragment of its pathway.

- 2-Oxobutanoate [extracellular space] ⇌ 2-Oxobutanoate [periplasm]. 2-oxobutanoate transport via diffusion (extracellular to periplasm), encoded by BHEGOBKO_04523. MetaNetX MNXR94814.
- 3-Methylbutanoic acid [extracellular space] ⇌ 3-Methylbutanoic acid [periplasm]. 3-methylbutanoic acid transport via diffusion (extracellular to periplasm), encoded by BHEGOBKO_04523. MetaNetX MNXR94918.
- 4-Hydroxybenzaldehyde [extracellular space] ⇌ 4-Hydroxybenzaldehyde [periplasm]. 4-hydroxybenzaldehyde transport via diffusion (extracellular to periplasm), encoded by BHEGOBKO_04523. MetaNetX MNXR95006.
- 4-Hydroxybenzoate [extracellular space] ⇌ 4-Hydroxybenzoate [periplasm]. 4-Hydroxybenzoate transport (extracellular), encoded by BHEGOBKO_04523. MetaNetX MNXR95013.
- Arsenate [extracellular space] ⇌ Arsenate [periplasm]. Arsenate transporter (extracellular to periplasm), encoded by BHEGOBKO_04523. MetaNetX MNXR96076.
- Butanol [extracellular space] ⇌ Butanol [periplasm]. Butanol transport via diffusion (extracellular to periplasm), encoded by BHEGOBKO_04523. MetaNetX MNXR96338.
- Benzyl alcohol [periplasm] ⇌ Benzyl alcohol [extracellular space]. Benzyl alcohol transport via diffusion (extraorganism to periplasm), encoded by BHEGOBKO_04523. MetaNetX MNXR96361.
- Benzaldehyde [periplasm] ⇌ Benzaldehyde [extracellular space]. Benzaldehyde transport via diffusion (Extra-organism to periplasm), encoded by BHEGOBKO_04523. MetaNetX MNXR96364.
- Benzoate [extracellular space] ⇌ Benzoate [periplasm]. Benzoate transport via diffusion (extracellular to periplasm), encoded by BHEGOBKO_04523. Rhea 32811, 32812; MetaNetX MNXR96370.
- Chromate [extracellular space] ⇌ Chromate [periplasm]. Cromate transport via diffusion (extracellular to periplasm), encoded by BHEGOBKO_04523. Rhea 32819, 32820; MetaNetX MNXR96914.
- Copper [extracellular space] + H+ [periplasm] → Copper [periplasm] + H+ [cytosol]. Cupper transport via ton system  extracellular, no gene assigned.
- Fe(III)dicitrate [extracellular space] + H+ [periplasm] → Fe(III)dicitrate [periplasm] + H+ [cytosol]. Ferric-dicitrate transport via ton system (extracellular), no gene assigned. MetaNetX MNXR99509.
- Fe-enterobactin [extracellular space] + H+ [periplasm] → Fe-enterobactin [periplasm] + H+ [cytosol]. Fe-enterobactin transport via ton system (extracellular), no gene assigned. MetaNetX MNXR99549.
- Guanine [extracellular space] ⇌ Guanine [periplasm]. Guanine transport via diffusion (extracellular to periplasm), encoded by BHEGOBKO_04523. MetaNetX MNXR100465.
- Isobutyrate [extracellular space] ⇌ Isobutyrate [periplasm]. Isobutyrate transport via diffusion (extracellular to periplasm), encoded by BHEGOBKO_04523. MetaNetX MNXR100778.
- L-Cysteate [extracellular space] ⇌ L-Cysteate [periplasm]. L-cysteate transport via ABC system  (extracellular to periplasm), encoded by BHEGOBKO_04523. MetaNetX MNXR101035.
- Nitrogen [extracellular space] ⇌ Nitrogen [periplasm]. Nitrogen exchange, diffusion (extra-organism to periplasm), encoded by BHEGOBKO_04523. MetaNetX MNXR101799.
- Oxalate [extracellular space] ⇌ Oxalate [periplasm]. Oxalate:Formate antiporter (extracellular to periplasm), encoded by BHEGOBKO_04523. MetaNetX MNXR102238.
- Pentanoate [extracellular space] ⇌ Pentanoate [periplasm]. Pentanoate transport via diffusion (extracellular to periplasm), encoded by BHEGOBKO_04523. MetaNetX MNXR103320.
- H+ [periplasm] + Salmochelin-S4-Fe-III [extracellular space] → H+ [cytosol] + Salmochelin-S4-Fe-III [periplasm]. Salmochelin S4 Fe III transport via ton system extracellular, no gene assigned. MetaNetX MNXR104258.
- Toluene [extracellular space] ⇌ Toluene [periplasm]. Toluene  outer membrane porin transport, encoded by BHEGOBKO_04523. MetaNetX MNXR104917.
Boundary reactions, extracellular space, both ways: 1,3-Propanediol; 2,5-diketo-D-gluconate; Cis 4 Hydroxy D proline; Trans 4 Hydroxy L proline; 5-Aminopentanoate; N-Acetylneuraminate; L alaninylhistidine; L alaninylleucine; L alaninylthreonine; L alaninyltryptophan; L-Carnosine; Creatinine; D-Lysine; D-Ornithine; Glutarate; L glycinylglutamine; L glycinylglutamate; Glycylglycine; L Glycinylmethionine; Glycylphenylalanine; L glycinylserine; Bicarbonate; L histidinylglycine; L histidinylhistidine; Leucylleucine; Pentanesulfonate; Diphosphate; Vanillate.
Boundary reactions, extracellular space, leaves the system: 1,4-alpha-D-glucan; Dodecanoate (n-C12:0); Maltose; 2 4 6 Trinitrotoluene.
Boundary reactions, periplasm, leaves the system: Cellulose (n=4 repeating units).
Boundary reactions, periplasm, both ways: Flavin adenine dinucleotide oxidized; FMN C17H19N4O9P; Indole 3 acetate.

Subsystem: Transport, Outer Membrane